Exchange/demand reaction in Streptococcus sanguinis SK405
Subsystem of AGORA2 Streptococcus sanguinis SK405, a genome-scale metabolic model of Streptococcus sanguinis SK405, version 2.01. It holds 151 reactions and 120 genes.

- ATP + Water => ADP + proton + hydrogenphosphate in the cytosol. Demand for ATP, Cytosolic, no gene assigned.
- => DNA replication in the cytosol. DNA replication, encoded by (WP_002900693.1 or HMPREF9390_RS05615) and (DQM63_RS04315 [WP_032909617.1] or HMPREF9390_RS05875 or gyrB [WP_002895870.1]) and HMPREF9390_RS10970 and HMPREF9390_RS05120 and HMPREF9390_RS09035 and (WP_032910418.1 or HMPREF9390_RS07475) and unknown gene and HMPREF9390_RS07555 and HMPREF9390_RS04965 and (WP_032910423.1 or HMPREF9390_RS07300) and (DQM63_RS09330 [WP_002896496.1] or HMPREF9390_RS01375 or WP_002928959.1) and HMPREF9390_RS09975 and HMPREF9390_RS07520 and HMPREF9390_RS05725 and HMPREF9390_RS05755 and HMPREF9390_RS10100 and HMPREF9390_RS06410 and (scpB [WP_002899741.1] or HMPREF9390_RS09970) and HMPREF9390_RS10975 and HMPREF9390_RS08670 and HMPREF9390_RS01800 and unknown gene and HMPREF9390_RS09730.
- => Protein biosynthesis in the cytosol. Protein biosynthesis, encoded by HMPREF9390_RS10325 and HMPREF9390_RS03350 and (HMPREF9390_RS04410 or HMPREF9390_RS10435) and HMPREF9390_RS01660 and HMPREF9390_RS05230 and HMPREF9390_RS10155 and HMPREF9390_RS10245 and HMPREF9390_RS06030 and HMPREF9390_RS02280 and HMPREF9390_RS02980 and HMPREF9390_RS00185 and HMPREF9390_RS10365 and HMPREF9390_RS02985 and HMPREF9390_RS05605 and HMPREF9390_RS10290 and HMPREF9390_RS10530 and HMPREF9390_RS10345 and HMPREF9390_RS01440 and HMPREF9390_RS09360 and HMPREF9390_RS10280 and HMPREF9390_RS03345 and HMPREF9390_RS01380 and HMPREF9390_RS10320 and HMPREF9390_RS10360 and HMPREF9390_RS10310 and HMPREF9390_RS07855 and HMPREF9390_RS04420 and HMPREF9390_RS10255 and HMPREF9390_RS10355 and HMPREF9390_RS10825 and HMPREF9390_RS10315 and HMPREF9390_RS06570 and HMPREF9390_RS06910 and HMPREF9390_RS04865 and HMPREF9390_RS10335 and HMPREF9390_RS09100 and HMPREF9390_RS10915 and HMPREF9390_RS10550 and HMPREF9390_RS09675 and unknown gene and HMPREF9390_RS01655 and HMPREF9390_RS06020 and HMPREF9390_RS10260 and HMPREF9390_RS02825 and HMPREF9390_RS10375 and HMPREF9390_RS10285 and HMPREF9390_RS10300 and HMPREF9390_RS06710 and HMPREF9390_RS10350 and HMPREF9390_RS10295 and HMPREF9390_RS04415 and HMPREF9390_RS10305 and HMPREF9390_RS08140 and (WP_032910617.1 or HMPREF9390_RS01805) and HMPREF9390_RS03240 and HMPREF9390_RS10340 and HMPREF9390_RS10380 and HMPREF9390_RS03650 and HMPREF9390_RS03305 and HMPREF9390_RS02535 and HMPREF9390_RS10795 and HMPREF9390_RS02865 and HMPREF9390_RS08740 and HMPREF9390_RS06915 and HMPREF9390_RS10370 and HMPREF9390_RS07680 and HMPREF9390_RS00700 and HMPREF9390_RS04425 and HMPREF9390_RS08735 and HMPREF9390_RS07715 and unknown gene and (tilS [WP_002899506.1] or HMPREF9390_RS11020) and HMPREF9390_RS01370 and HMPREF9390_RS08890 and HMPREF9390_RS10330 and HMPREF9390_RS06700 and unknown gene.
- => RNA transcription in the cytosol. RNA transcription, encoded by unknown genes and (WP_002922388.1 or HMPREF9390_RS09040) and HMPREF9390_RS07810 and HMPREF9390_RS09055 and HMPREF9390_RS09060 and HMPREF9390_RS06830 and HMPREF9390_RS00200 and HMPREF9390_RS00195 and (HMPREF9390_RS02845 or rnpA [WP_002893914.1]) and HMPREF9390_RS10250 and (HMPREF9390_RS05620 or WP_002900692.1) and HMPREF9390_RS01560.
Boundary reactions, cytosol, leaves the system: 2-(Hydroxymethyl)phenol; 5-deoxyribose; 5-Methylthio-D-ribose; Hydroquinone; Sodium; teichuronic acid (GlcA + GalNac, 45 repeating unit).
Boundary reactions, cytosol, both ways: 4,5-dihydroxy-2,3-pentanedione; Produced biomass; Peptidoglycan polymer (n-1 subunits).
Boundary reactions, extracellular space, both ways: meso-2,6-Diaminoheptanedioate; 4-Aminobenzoate; 7-Aminoclonazepam; chenodeoxycholate; Acetate; Acetaldehyde; N-acetyl-D-glucosamine; N-acetylneuraminate; Adenine; Adenosylcobalamin; L-alanine; L-alanyl-L-aspartate; L-alanyl-L-glutamine; L-alanyl-L-glutamate; L-alanylglycine; L-alanyl-L-histidine; L-alanyl-L-leucine; L-alanyl-L-threonine; 7-Amino Nitrozepam; L-arabinose; Arbutin; L-arginine; L-aspartate; Biotin; calcium(2+); Cob(I)alamin; Cob(II)alamin; Cadmium; cellobiose; L-cysteinylglycine; Chloramphenicol; Cholate; Chloride; Carbon dioxide; Co2+; Cu2+; L-cysteine; Clonazepam; deoxycholic acid; Gemcitabine; 2,2-Difluorodeoxyuridine; glycochenodeoxycholate; Ethanolamine; Ethanol; Fe3+; Folate; Formate; D-Fructose; D-Galactose; galactitol; D-Glucosamine; glycolaldehyde; glycocholate; D-glucose; L-glutamine; L-glutamate; Glycine; Glycyl-L-asparagine; Glycyl-L-aspartate; glycine betaine; Glycerol; Gly-Cys; Glycyl-L-glutamine; Glycyl-L-glutamate; Glycylleucine; Glycyl-L-methionine; Glycylphenylalanine; Glycylproline; Glycyl-L-tyrosine; Guanine; proton; Water; Hydrogen peroxide; Hydrogen sulfide; Hg2+; L-histidine; L-isoleucine; potassium; L-lactate; Lactulose; Lactose; L-leucine; L-lysine; Maltose; Maltohexaose; maltotriose; D-Mannose; mannotriose (beta-1,4); D-Methionine; L-methionine; L-methionyl-L-alanine; L-methionine-R-sulfoxide; L-Methionine Sulfoxide; magnesium; Mn2+; D-Mannitol; Menaquinone 8; Sodium; Nicotinate; Nicotinamide; Nitrosochloramphenicol; Ammonium; NMN; Nitrazepam, Benzalin, Neozepam; O2; Ornithine; Lead; L-phenylalanine; Protoheme; hydrogenphosphate; (R)-Pantothenate; L-proline; Putrescine; Pyridoxamine; Pyridoxal; Pyridoxine; Ubiquinone-8; Riboflavin; Salicin; D-glucitol; L-serine; sulfate; Spermidine; Stachyose; Succinate; Sucrose; Taurine; taurocholate; taurochenodeoxycholate; Taurodeoxycholic acid; Thiamin; L-threonine; Trehalose; L-tryptophan; L-tyrosine; uracil; L-valine; Zinc.